1496.2746.PATRIC.KEGGprot.bhi (csbl/cdifficile_diet_interactions): One carbon pool by folate
Organism: an organism or community that the file does not name
14 reactions and 9 genes.
The model file names no subsystems; reactions are grouped by the subsystem or pathway that their identifiers have in BiGG, VMH, KEGG or MetaCyc, so a group may be only a fragment of its pathway.
Identifiers like cdc:CD196_3246 are KEGG genes, often of other species, which seem to stand in for this genome's matching genes.

1. 5-Formyltetrahydrofolate Cyclo-Ligase, EC 6.3.3.2
   5-Formyltetrahydrofolate + ATP => 5-10-Methenyltetrahydrofolate + ADP + Phosphate  (cytosol)
   Genes: cdc:CD196_3246

2. Methenyltetrahydrofolate Cyclohydrolase, EC 3.5.4.9
   H+ + 10-Formyltetrahydrofolate <=> H2O + 5-10-Methenyltetrahydrofolate  (cytosol)
   Genes: pdc:CDIF630_00836

3. Methylenetetrahydrofolate Dehydrogenase (Nadp+), EC 1.5.1.5
   NADPH + 5-10-Methenyltetrahydrofolate <=> NADP + 5-10-Methylenetetrahydrofolate  (cytosol)
   Genes: pdc:CDIF630_00836

4. 5-Methyltetrahydrofolate:Nad+ Oxidoreductase, EC 1.5.1.20
   NADH + H+ + 5-10-Methylenetetrahydrofolate <=> NAD + 5-Methyltetrahydrofolate  (cytosol)
   Genes: cdc:CD196_0667 or tid:Thein_1161

5. 5,10-methylenetetrahydrofolate reductase (FADH)-(NADP), EC 1.5.1.20
   NADPH + H+ + 5-10-Methylenetetrahydrofolate <=> NADP + 5-Methyltetrahydrofolate  (cytosol)
   Genes: cdc:CD196_0667 or tid:Thein_1161

6. 5-Formiminotetrahydrofolate ammonia-lyase (cyclizing), EC 4.3.1.4
   5-Formiminotetrahydrofolate + 2 H+ <=> NH3 + 5-10-Methenyltetrahydrofolate  (cytosol)
   Genes: bbau:AEM51_01765

7. 5-Formyltetrahydrofolate:L-glutamate N-formiminotransferase, EC 2.1.2.5
   L-Glutamate + 5-Formyltetrahydrofolate => N-Formyl-L-glutamate + H+ + Tetrahydrofolate  (cytosol)
   Genes: bbau:AEM51_01765

8. Formate--Tetrahydrofolate Ligase, EC 6.3.4.3
   ATP + Formate + Tetrahydrofolate <=> ADP + Phosphate + 10-Formyltetrahydrofolate  (cytosol)
   Genes: cdf:CD630_07180

9. 5,6,7,8-Tetrahydrofolate:Nadp+ Oxidoreductase, EC 1.5.1.3
   Folate + 2 NADPH + 2 H+ <=> 2 NADP + Tetrahydrofolate  (cytosol)
   Genes: cdc:CD196_0056 or magq:MGMAQ_1565 or pmo:Pmob_0026

10. 5,6,7,8-tetrahydrofolate:NADP+ oxidoreductase, EC 1.5.1.3
   NADP + Tetrahydrofolate <=> NADPH + H+ + Dihydrofolate  (cytosol)
   Genes: cdc:CD196_0056 or magq:MGMAQ_1565 or pmo:Pmob_0026

11. Dihydrofolate:NAD+ oxidoreductase, EC 1.5.1.3
   NAD + Dihydrofolate <=> NADH + H+ + Folate  (cytosol)
   Genes: cdc:CD196_0056 or magq:MGMAQ_1565 or pmo:Pmob_0026

12. 5,6,7,8-Tetrahydrofolate:NAD+ oxidoreductase, EC 1.5.1.3
   2 NAD + Tetrahydrofolate <=> 2 NADH + 2 H+ + Folate  (cytosol)
   Genes: cdc:CD196_0056 or magq:MGMAQ_1565 or pmo:Pmob_0026

13. Dihydrofolate:NADP+ oxidoreductase, EC 1.5.1.3
   NADP + Dihydrofolate <=> NADPH + H+ + Folate  (cytosol)
   Genes: cdc:CD196_0056 or magq:MGMAQ_1565 or pmo:Pmob_0026

14. 5,6,7,8-Tetrahydrofolate:NAD+ oxidoreductase, EC 1.5.1.3
   NADH + H+ + Dihydrofolate <=> NAD + Tetrahydrofolate  (cytosol)
   Genes: cdc:CD196_0056 or magq:MGMAQ_1565 or pmo:Pmob_0026

Genes: cdc:CD196_3246, cdf:CD630_07180, cdc:CD196_0667, tid:Thein_1161, cdc:CD196_0056, magq:MGMAQ_1565, pmo:Pmob_0026, pdc:CDIF630_00836, bbau:AEM51_01765